A KEGG organism pathway
Organism: Escherichia coli O127:H6 E2348/69 (EPEC) (Prokaryotes > Bacteria > Enterobacteria > Escherichia)
Genes are placed on KEGG's reference pathway by orthology. The organism may not use every step.

Reactions
- L-Glutamate => L-Glutamyl 5-phosphate. ATP + L-Glutamate <=> ADP + L-Glutamyl 5-phosphate (R00239, EC 2.7.2.11). Catalysed by glutamate 5-kinase: proB (E2348C_0235).
- L-Glutamyl 5-phosphate => L-Glutamate 5-semialdehyde. L-Glutamate 5-semialdehyde + Orthophosphate + NADP+ <=> L-Glutamyl 5-phosphate + NADPH + H+ (R03313, EC 1.2.1.41). Catalysed by glutamate-5-semialdehyde dehydrogenase: proA (E2348C_0236).

This pathway is Carbapenem biosynthesis - Escherichia coli O127:H6 E2348/69 (EPEC).
KEGG pathway ecg00332
Class: Metabolism > Biosynthesis of other secondary metabolites

Carbapenems are broad-spectrum beta-lactam antibiotics, which are often considered as the antibiotics of last resort. A naturally occurring carbapenem, thienamycin, was first discovered in Streptomyces cattleya. This diagram shows how a simple carbapenem, carbapenem-3-carboxylate, is synthesized from malonyl-CoA and pyrroline-5-carboxylate. For structurally complex carbapenems, such as thienamycin, olivanic acid, epi-thienamycin and carbapenems of the OA-6129 group, uncertainty remains about the mechanism and timing for the inversion of the C-5 carbapenam bridgehead, the desaturation of the C-2/C-3 bond and the attachment of the C-2 and C-6 side chains.
